One subsystem of SRR9205686.asm1 (Gibbons-Lab/2021_microbiome_course_data), a genome-scale metabolic model of an organism or community that the file does not name: 9 reactions and 9 genes.
The model file names no subsystems; reactions are grouped by the subsystem or pathway that their identifiers have in BiGG, VMH, KEGG or MetaCyc, so a group may be only a fragment of its pathway.

- Trans-2-Methylbut-2-enoyl-CoA + H2O => (S)-3-Hydroxy-2-methylbutyryl-CoA in the cytosol. 2 Methylprop 2 enoyl CoA  2 Methylbut 2 enoyl CoA (EC 4.2.1.17), encoded by k141_62_9.
- (S)-3-Hydroxy-2-methylbutyryl-CoA + NAD+ <=> 2-Methyl-3-acetoacetyl-CoA + H+ + NADH in the cytosol. 3 hydroxyacyl CoA dehydrogenase  2 Methylacetoacetyl CoA (EC 1.1.1.178, 1.1.1.35), encoded by k141_15_18 or k141_80_27.
- 2-Methyl-3-acetoacetyl-CoA + CoA => Acetyl-CoA + Propanoyl-CoA in the cytosol. 2-Methylacetyl-CoA thiolase (EC 2.3.1.16, 2.3.1.9), no gene assigned.
- 3-Methylbut-2-enoyl-CoA + ATP + Bicarbonate => 3-Methylglutaconyl-CoA + ADP + H+ + Phosphate in the cytosol. Methylcrotonoyl-CoA carboxylase (EC 6.4.1.4), encoded by (k141_15_225 and k141_24_162) or (k141_24_162 and k141_24_164).
- 3-Methylglutaconyl-CoA + H2O <=> Hydroxymethylglutaryl CoA in the cytosol. Methylglutaconyl-CoA hydratase (EC 4.2.1.18), no gene assigned.
- 4-Methyl-2-oxopentanoate + CoA + NAD+ <=> CO2 + Isovaleryl-CoA + NADH in the cytosol. 2-oxoisovalerate dehydrogenase (acylating; 4-methyl-2-oxopentaoate) (EC 1.2.1.25), encoded by k141_44_35 or k141_56_9 or k141_8_36.
- 3-Methyl-2-oxobutanoate + CoA + NAD+ => CO2 + Isobutyryl-CoA + NADH in the cytosol. 2-oxoisovalerate dehydrogenase (acylating; 3-methyl-2-oxobutanoate) (EC 1.2.1.25), encoded by k141_44_35 or k141_56_9 or k141_8_36.
- FAD + Isobutyryl-CoA <=> 2-Methylprop-2-enoyl-CoA + FADH2 in the cytosol. R02661, no gene assigned.
- (S)-3-Methyl-2-oxopentanoate + CoA + NAD+ => 2-Methylbutanoyl-CoA + CO2 + NADH in the cytosol. 2-oxoisovalerate dehydrogenase (acylating; 3-methyl-2-oxopentanoate) (EC 1.2.1.25), encoded by k141_44_35 or k141_56_9 or k141_8_36.

Genes: k141_62_9, k141_15_18, k141_80_27, k141_15_225, k141_24_162, k141_24_164, k141_44_35, k141_56_9, k141_8_36

Subsystem: Valine, leucine and isoleucine degradation